2378.0 (lanl/friendlyNets): Glyoxylate and dicarboxylate metabolism
Organism: Sporomusa ovata
8 reactions and 14 genes.
The model file names no subsystems; reactions are grouped by the subsystem or pathway that their identifiers have in BiGG, VMH, KEGG or MetaCyc, so a group may be only a fragment of its pathway.

1. (R)-Glycerate:NAD+ oxidoreductase, EC 1.1.1.60
   NAD + Glycerate <-> Tartronate semialdehyde + NADH + H+  (cytosol)
   Genes: WP_021171034.1

2. (R)-Glycerate:NADP+ oxidoreductase, EC 1.1.1.60
   NADP + Glycerate <-> NADPH + H+ + Tartronate semialdehyde  (cytosol)
   Genes: WP_021171034.1

3. (R,R)-tartrate hydro-lyase (oxaloacetate-forming), EC 4.2.1.32
   Tartrate -> H2O + Oxaloacetate  (cytosol)
   Genes: WP_021166960.1 or WP_021166959.1

4. L-Glutamate:ferredoxin oxidoreductase (transaminating), EC 1.4.7.1
   2 L-Glutamate + 2 Oxidizedferredoxin <-> 2-Oxoglutarate + L-Glutamine + 2 H+ + 2 Reducedferredoxin  (cytosol)
   Genes: WP_021171050.1 or WP_021169556.1

5. Formate:NAD+ oxidoreductase, EC 1.17.1.9, 1.2.1.2
   NAD + Formate -> NADH + CO2  (cytosol)
   Genes: WP_021169842.1 or WP_021169816.1 or WP_081658485.1 or WP_021166820.1

6. 2-Phosphoglycolate phosphohydrolase, EC 3.1.3.18
   2-Phosphoglycolate + H2O -> Phosphate + Glycolate  (cytosol)
   Genes: WP_021169552.1

7. Glycolate:oxygen 2-oxidoreductase, EC 1.1.3.15
   Glycolate + O2 -> Glyoxalate + H2O2  (cytosol)
   Genes: (WP_021167017.1 or WP_021168925.1) and (WP_021168559.1 or WP_021167018.1)

8. glyoxylate carboxy-lyase (dimerizing; tartronate-semialdehyde-forming), EC 4.1.1.47
   2 Glyoxalate + H+ -> CO2 + Tartronate semialdehyde  (cytosol)

Genes: WP_021171034.1, WP_021166960.1, WP_021166959.1, WP_021167017.1, WP_021168925.1, WP_021168559.1, WP_021167018.1, WP_021171050.1, WP_021169556.1, WP_021169842.1, WP_021169816.1, WP_081658485.1, WP_021166820.1, WP_021169552.1